pair4_20-220GAP (csiro/PLUM), a genome-scale metabolic model of Pseudomonas aeruginosa PAO1: subsystems with one or two reactions
The model file names no subsystems; reactions are grouped by the subsystem or pathway that their identifiers have in BiGG, VMH, KEGG or MetaCyc, so a group may be only a fragment of its pathway.

beta-Alanine metabolism
1. 1,3-diaminopropane oxidase
   1,3-Diaminopropane + H2O + O2 → 3-aminopropanaldehyde + Hydrogen peroxide + H+ + Ammonium  (cytosol)

Fatty Acid Degradation
1. acyl-CoA dehydrogenase (butanoyl-CoA), EC 1.3.1.44, 1.3.1.9, 1.3.99.2
   trans-But-2-enoyl-CoA + H+ + NADH ⇌ Butanoyl-CoA + NAD+  (cytosol)

Lipids
1. acyl-CoA dehydrogenase (2-methylbutnoyl-CoA), EC 1.3.99.2
   2 2-Methylbutanoyl-CoA + O2 → 2 trans-2-Methylbut-2-enoyl-CoA + 2 H2O  (cytosol)
   Genes: PA5020

Vitamin B12 metabolism
1. adenosylcobinamide-phosphate synthase
   1-Aminopropan-2-ol + adenosyl-cobyric acid ⇌ Adenosyl cobinamide + H2O  (cytosol)
   Genes: cobC or cobD

Methionine and cysteine metabolism
1. adenosylhomocysteinase
   S-Adenosyl-L-homocysteine + H2O ⇌ Adenosine + L-Homocysteine  (cytosol)
   Genes: sahH
2. 5-methyltetrahydropteroyltriglutamate-homocysteine S-methyltransferase
   5-Methyltetrahydropteroyltri-L-glutamate + L-Homocysteine → L-Methionine + Tetrahydropteroyltri-L-glutamate  (cytosol)
   Genes: metE

Thiamine metabolism
1. 4-amino-5-hydroxymethyl-2-methylpyrimidine synthetase
   5-amino-1-(5-phospho-D-ribosyl)imidazole + H2O → 4-Amino-5-hydroxymethyl-2-methylpyrimidine + Glycolaldehyde + 0.5 O2 + Phosphate  (cytosol)
   Genes: thiC
2. thiamine kinase
   ATP + Thiamin ⇌ ADP + H+ + Thiamin monophosphate  (cytosol)
   Genes: rbsK

Purine metabolism (De novo)
1. phosphoribosylaminoimidazole carboxylase (ATP-dependent)
   5-amino-1-(5-phospho-D-ribosyl)imidazole + ATP + CO2 + H2O → 5-amino-1-(5-phospho-D-ribosyl)imidazole-4-carboxylate + ADP + 2 H+ + Phosphate  (cytosol)
   Genes: purK

IMP Biosynthesis
1. phosphoribosylaminoimidazole carboxylase, EC 4.1.1.21
   5-amino-1-(5-phospho-D-ribosyl)imidazole + CO2 ⇌ 5-amino-1-(5-phospho-D-ribosyl)imidazole-4-carboxylate + H+  (cytosol)
   Genes: purK or purE

Fructose and mannose metabolism
1. GDP-mannose 6-dehydrogenase
   GDP-D-mannose + H2O + 2 NAD+ ⇌ GDP-D-mannuronate + 3 H+ + 2 NADH  (cytosol)
   Genes: algD

Purine catabolism
1. allantoicase
   Allantoate + H2O → (-)-Ureidoglycolate + Urea  (cytosol)
   Genes: alc

Peptidoglycan biosynthesis
1. N-acetylmuramoyl-L-alanine amidase, EC 3.5.1.28
   N-Acetyl-D-muramoyl-L-alanine + H2O → N-Acetyl-D-muramoate + L-Alanine  (cytosol)
   Genes: amiB

Urea cycle/amino group metabolism
1. arginase, EC 3.5.3.1
   L-Arginine + H2O → L-Ornithine + Urea  (cytosol)
   Genes: gbuA or gpuA or PA3175

Biomass and maintenance functions
1. ATP maintenance requirment, EC 3.6.1.15, 3.6.1.3, 3.6.1.5
   ATP + H2O → ADP + H+ + Phosphate  (cytosol)

Other function
1. beta-lactamase, EC 3.5.2.6
   H2O + Penicillin ⇌ H+ + Penicilloic acid  (cytosol)
   Genes: ampC
2. choline dehydrogenase (FAD-dependent), EC 1.1.99.1
   Choline + FAD → Betaine aldehyde + FADH2  (cytosol)
   Genes: betA or PA0364 or PA3710 or PA4100 or PA2124

Fatty acid biosynthesis
1. Biotin carboxylase, EC 6.3.4.14, 6.4.1.1
   ATP + Holo-[carboxylase] + Bicarbonate → ADP + Carboxybiotin-carboxyl-carrier protein + H+ + Phosphate  (cytosol)
   Genes: accC

Pantothenate and CoA biosynthesis
1. biotin synthase, EC 2.8.1.6
   Dethiobiotin + 2 Sulfur ⇌ Biotin + Hydrogen sulfide + H+  (cytosol)
   Genes: bioB

ROS Detoxification
1. catalase, EC 1.11.1.21, 1.11.1.6
   2 Hydrogen peroxide → 2 H2O + O2  (cytosol)
   Genes: katA or katB or katE

Cell Wall/Membrane/Envelope Metabolism
1. diacylglycerol kinase
   1,2-Diacylglycerol + ATP → 1,2-Diacyl-sn-glycerol 3-phosphate + ADP + H+  (cytosol)
   Genes: dgkA

Folate biosynthesis
1. dihydroneopterin aldolase
   2-Amino-4-hydroxy-6-(D-erythro-1,2,3-trihydroxypropyl)-7,8-dihydropteridine → 2-Amino-4-hydroxy-6-hydroxymethyl-7,8-dihydropteridine + Glycolaldehyde  (cytosol)
   Genes: folB

Tetrahydramethanopterin Biosynthesis
1. dihydropteroate synthase
   2-Amino-4-hydroxy-6-hydroxymethyl-7,8-dihydropteridine diphosphate + 4-Aminobenzoate → Dihydropteroate + Diphosphate  (cytosol)
   Genes: folP

Fatty acid synthesis
1. 2-Methylprop-2-enoyl-CoA (2-Methylbut-2-enoyl-CoA)
   trans-2-Methylbut-2-enoyl-CoA + H2O ⇌ (S)-3-Hydroxy-2-methylbutyryl-CoA  (cytosol)
   Genes: PA0744

Methane metabolism
1. formate dehydrogenase, EC 1.2.1.2
   Formate + NAD+ → CO2 + NADH  (cytosol)
   Genes: fdnI and fdnH and fdnG

Tryptophan metabolism
1. L-Tryptophan:oxygen 2,3-oxidoreductase (decyclizing), EC 1.13.11.11, 1.13.11.52
   O2 + L-Tryptophan → L-Formylkynurenine + H+  (cytosol)
   Genes: kynA
2. N-Formyl-L-kynurenine amidohydrolase, EC 3.5.1.9
   L-Formylkynurenine + H2O → Formate + H+ + L-Kynurenine  (cytosol)
   Genes: kynB

Photosynthesis
1. ferredoxin-NADP reductase, EC 1.18.1.2
   ferrodoxin (reduced form 4:2) + H+ + NADP+ ⇌ ferrodoxin (oxidized form 4:2) + NADPH  (cytosol)
   Genes: fpr

Carbohydrates and related molecules
1. formamidase, EC 3.5.1.49
   Formamide + H2O → Formate + Ammonium  (cytosol)
   Genes: amiE
2. glyoxalate carboligase, EC 4.1.1.47
   2 Glyoxylate + H+ → 2-Hydroxy-3-oxopropanoate + CO2  (cytosol)
   Genes: gcl

Heme synthesis
1. glutamate-1-semialdehyde aminotransferase
   L-Glutamate 1-semialdehyde → 5-Amino-4-oxopentanoate  (cytosol)
   Genes: PA4088 or PA5523 or hemL
2. precorrin-3B synthase
   2 H+ + NADH + O2 + Precorrin 3 A ⇌ H2O + NAD+ + Precorrin 3B  (cytosol)
   Genes: cysI or PA2906 or PA4130

Galactose metabolism
1. UTP-glucose-1-phosphate uridylyltransferase
   D-Glucose 1-phosphate + H+ + UTP ⇌ Diphosphate + UDPglucose  (cytosol)
   Genes: galU

Purine synthesis
1. phosphoribosylglycinamide formyltransferase, irreversible
   10-Formyltetrahydrofolate + N1-(5-Phospho-D-ribosyl)glycinamide → N2-Formyl-N1-(5-phospho-D-ribosyl)glycinamide + H+ + 5,6,7,8-Tetrahydrofolate  (cytosol)
   Genes: purN or purT or ackA
2. phosphoribosylaminoimidazolesuccinocarboxamide synthase
   5-amino-1-(5-phospho-D-ribosyl)imidazole-4-carboxylate + L-Aspartate + ATP ⇌ (S)-2-[5-Amino-1-(5-phospho-D-ribosyl)imidazole-4-carboxamido]succinate + ADP + H+ + Phosphate  (cytosol)
   Genes: purC

GlycolysisGluconeogenesis
1. Glucokinase, EC 2.7.1.2
   ATP + D-Glucose → ADP + beta-D-glucose 6-phosphate + H+  (cytosol)
   Genes: glk

Glyoxylate Metabolism
1. glycerate kinase, EC 2.7.1.31
   ATP + (R)-Glycerate → 3-Phospho-D-glycerate + ADP + H+  (cytosol)
   Genes: PA1052

Glycine, serine, alanine, and threonine metabolism
1. glycerate dehydrogenase
   H+ + Hydroxypyruvate + NADH ⇌ (R)-Glycerate + NAD+  (cytosol)
   Genes: hprA

Glyoxylate and dicarboxylate metabolism
1. glycine oxidase, EC 1.4.3.19, 1.4.3.3
   Glycine + H2O + O2 → Glyoxylate + Hydrogen peroxide + Ammonium  (cytosol)
   Genes: PA1267 or PA1567 or PA5145 or PA2776 or PA0534 or PA1489 or PA1918 or PA3456 or PA5309 or PA4548 or PA1028 or PA1565 or PA3424 or dauA or hcnC

Glycerophospholipid metabolism
1. Glycerophosphodiester phosphodiesterase (sn-Glycero-3-phosphocholine), EC 3.1.4.2, 3.1.4.46
   sn-Glycero-3-phosphocholine + H2O → Choline + sn-Glycerol 3-phosphate + H+  (cytosol)
   Genes: glpQ
2. Glycerophosphodiester phosphodiesterase (Glycerophosphoethanolamine), EC 3.1.4.2, 3.1.4.46
   sn-Glycero-3-phosphoethanolamine + H2O → Ethanolamine + sn-Glycerol 3-phosphate + H+  (cytosol)
   Genes: glpQ

Glutathione metabolism
1. glutathione-disulfide reductase
   2 Reduced glutathione + NADP+ ⇌ Oxidized glutathione + H+ + NADPH  (cytosol)
   Genes: gor

Riboflavin metabolism
1. GTP cyclohydrolase II
   GTP + 3 H2O → 2,5-Diamino-6-hydroxy-4-(5'-phosphoribosylamino)-pyrimidine + Formate + 2 H+ + Diphosphate  (cytosol)
   Genes: ribB or ribA

Butanoate metabolism
1. carbonate dehydratase (HCO3 equilibration reaction), EC 4.2.1.1
   CO2 + H2O ⇌ H+ + Bicarbonate  (cytosol)
   Genes: cynT

Terpenoid backbone biosynthesis
1. hydroxymethylglutaryl-CoA lyase, EC 4.1.3.4
   Hydroxymethylglutaryl-CoA → Acetoacetate + Acetyl-CoA  (cytosol)
   Genes: liuE

Ubiquinone and other terpenoid-quinone biosynthesis
1. Isochorismate Synthase
   Chorismate → Isochorismate  (cytosol)
   Genes: pchA

Methylglyoxal Metabolism
1. lactoylglutathione lyase, EC 4.4.1.5
   Reduced glutathione + Methylglyoxal → (R)-S-Lactoylglutathione  (cytosol)
   Genes: gloA1 or gloA2 or gloA3

Transport, Vacuolar
1. L-lysine transport in/out via proton symport
   H+ [extracellular] + L-Lysine [extracellular] ⇌ H+ [cytosol] + L-Lysine [cytosol]
   Genes: PA1194

Inositol Metabolism
1. methylmalonate-semialdehyde dehydrogenase (malonic semialdehyde), EC 1.2.1, 1.2.1.18, 1.2.1.27
   CoA + Malonate semialdehyde + NAD+ → Acetyl-CoA + CO2 + NADH  (cytosol)
   Genes: PA0130 or PA0747 or mmsA

Nicotinate and nicotinamide metabolism
1. NAPRTase, EC 2.4.2.11
   H+ + Nicotinate + 5-Phospho-alpha-D-ribose 1-diphosphate → Nicotinate D-ribonucleotide + Diphosphate  (cytosol)
   Genes: pncB1 or pncB2

Amino Acid Metabolism
1. ornithine transacetylase, EC 2.3.1.35
   N2-Acetyl-L-ornithine + L-Glutamate ⇌ N-Acetyl-L-glutamate + L-Ornithine  (cytosol)
   Genes: argJ

ORN transport
1. ornithine transport via ABC system, EC 3.6.3.21
   ATP [cytosol] + H2O [cytosol] + L-Ornithine [extracellular] → ADP [cytosol] + H+ [cytosol] + L-Ornithine [cytosol] + Phosphate [cytosol]
   Genes: (PA1256 and PA1257 and PA1258 and PA1260) or (aotJ and aotM and aotP and aotQ)

TCA cycle
1. pyruvate carboxylase, EC 6.4.1.1
   ATP + Bicarbonate + Pyruvate → ADP + H+ + Oxaloacetate + Phosphate  (cytosol)
   Genes: PA1400

Cofactor biosynthesis: Vitamin B12
1. precorrin-8X methylmutase, EC 5.4.99.61
   H+ + Precorrin 8 → Hydrogenobyrinate  (cytosol)
   Genes: cobH

Benzoate degradation
1. 3-carboxy-cis,cis-muconate cycloisomerase
   3-Carboxy-cis,cis-muconate + H+ ⇌ 2-Carboxy-2,5-dihydro-5-oxofuran-2-acetate  (cytosol)
   Genes: pcaB

Vitamin B6 metabolism
1. pyridoxine 5'-phosphate oxidase
   O2 + Pyridoxine 5'-phosphate ⇌ Hydrogen peroxide + H+ + Pyridoxal 5'-phosphate  (cytosol)
   Genes: pdxH
2. pyridoxine oxidase, EC 1.1.3.12, 1.4.3.5
   O2 + Pyridoxine ⇌ Hydrogen peroxide + Pyridoxal  (cytosol)
   Genes: pdxH

Propanoate metabolism
1. Propionyl-CoA carboxylase, EC 6.4.1.3
   ATP + Bicarbonate + Propanoyl-CoA → ADP + H+ + (S)-Methylmalonyl-CoA + Phosphate  (cytosol)
   Genes: liuD

Peptidoglycan Metabolism
1. Peptidoglycan subunit synthesis
   Undecaprenyl-diphospho-N-acetylmuramoyl-(N-acetylglucosamine)-L-alanyl-D-glutamyl-meso-2,6-diaminopimeloyl-D-alanyl-D-alanine → H+ + Peptidoglycan subunit of Escherichia coli + Undecaprenyl diphosphate  (cytosol)

Phenylalanine, tyrosine and tryptophan biosynthesis
1. phosphoribosylanthranilate isomerase, EC 5.3.1.24
   N-(5-Phospho-D-ribosyl)anthranilate ⇌ 1-(2-Carboxyphenylamino)-1-deoxy-D-ribulose 5-phosphate  (cytosol)
   Genes: trpF

Tetrahydrobiopterin
1. 6-pyruvoyltetrahydropterin synthase, EC 4.2.3.12
   2-Amino-4-hydroxy-6-(erythro-1,2,3-trihydroxypropyl)dihydropteridine triphosphate → 6-Pyruvoyl-5,6,7,8-tetrahydropterin + Inorganic triphosphate  (cytosol)
   Genes: PA2666

Pyridoxine Metabolism
1. pyridoxal oxidase, EC 1.4.3.5
   2 H2O + Ammonium + 0.5 O2 + Pyridoxal ⇌ 2 Hydrogen peroxide + H+ + Pyridoxamine  (cytosol)
   Genes: pdxH

Sulfur metabolism
1. thiosulfate sulfurtransferase
   cyanide + Thiosulfate → H+ + Sulfite + Thiocyanate  (cytosol)
   Genes: rhdA

Aminosugars metabolism
1. UDP-N-acetylglucosamine 4-epimerase, EC 5.1.3.2, 5.1.3.7
   UDP-N-acetyl-D-glucosamine → UDP-N-acetyl-D-galactosamine  (cytosol)
   Genes: wbpM

Polyprenyl Metabolism
1. undecaprenyl-diphosphate synthase
   all-trans-Decaprenyl diphosphate + Isopentenyl diphosphate → Diphosphate + Undecaprenyl diphosphate  (cytosol)
   Genes: uppS

Nucleotides and nucleic acids
1. uricase, EC 1.7.3.3
   2 H2O + O2 + Urate → Allantoin + CO2 + Hydrogen peroxide  (cytosol)
   Genes: PA2366

Nucleotide interconversion
1. uridylate kinase (dUMP)
   ATP + dUMP ⇌ ADP + dUDP  (cytosol)
   Genes: pyrH